AGORA2 Escherichia coli AA86: Pentose phosphate pathway
Organism: Escherichia coli AA86
30 reactions and 40 genes.

reaction | equation | compartment | EC | gene rule | PMID
5-dehydro-D-gluconate reductase | 5-Dehydro-D-gluconate + proton + Nicotinamide adenine dinucleotide phosphate - reduced <-> D-gluconate + Nicotinamide adenine dinucleotide phosphate | cytosol | 1.1.1.69 | - | -
gluconokinase | ATP + D-gluconate -> 6-Phospho-D-gluconate + ADP + proton | cytosol | 2.7.1.12 | (WP_000108320.1 or ECAA86_RS05210) or (ECAA86_RS05210 or WP_000108320.1) | -
6-phosphogluconate dehydratase | 6-Phospho-D-gluconate -> 2-Dehydro-3-deoxy-D-gluconate 6-phosphate + Water | cytosol | 4.2.1.12 | 1004153.3.2009_2.peg | -
2-dehydro-3-deoxy-phosphogluconate aldolase | 2-Dehydro-3-deoxy-D-gluconate 6-phosphate -> Glyceraldehyde 3-phosphate + Pyruvate | cytosol | 4.1.2.14 | - | -
2-Deoxy-D-ribose-5-phosphate acetaldehyde-lyase | 2-deoxy-D-ribose 5-phosphate(2-) <-> Acetaldehyde + Glyceraldehyde 3-phosphate | cytosol | 4.1.2.4 | ECAA86_RS21140 | -
Transaldolase | Glyceraldehyde 3-phosphate + Sedoheptulose 7-phosphate <-> D-Erythrose 4-phosphate + D-Fructose 6-phosphate | cytosol | 2.2.1.2 | 1004153.3.130_41.peg or 1004153.3.2631_41.peg or 1004153.3.865_41.peg | -
Sedoheptulose 1,7-bisphosphate D-glyceraldehyde-3-phosphate-lyase | Sedoheptulose 1,7-bisphosphate <-> Dihydroxyacetone phosphate + D-Erythrose 4-phosphate | cytosol | 4.1.2.13 | ECAA86_RS07720 or ECAA86_RS11365 | -
Transketolase | D-Erythrose 4-phosphate + D-xylulose 5-phosphate(2-) <-> D-Fructose 6-phosphate + Glyceraldehyde 3-phosphate | cytosol | 2.2.1.1 | 1004153.3.2632_42.peg or 1004153.3.3127_42.peg or 1004153.3.4150_42.peg | -
D-xylulose-5-phosphate:thiamin diphosphate glycolaldehydetransferase | proton + Thiamine diphosphate + D-xylulose 5-phosphate(2-) <-> alpha,beta-Dihydroxyethyl-ThDP + Glyceraldehyde 3-phosphate | cytosol | - | WP_000006830.1 | -
Transketolase | alpha-D-Ribose 5-phosphate + D-xylulose 5-phosphate(2-) <-> Glyceraldehyde 3-phosphate + Sedoheptulose 7-phosphate | cytosol | 2.2.1.1 | 1004153.3.2632_42.peg or 1004153.3.3127_42.peg or 1004153.3.4150_42.peg | -
ATPSedoheptulose 7-phosphate 1-phosphotransferase | ATP + Sedoheptulose 7-phosphate -> ADP + proton + Sedoheptulose 1,7-bisphosphate | cytosol | 2.7.1.11 | ECAA86_RS02550 | -
Phosphogluconate Dehydrogenase | 6-Phospho-D-gluconate + Nicotinamide adenine dinucleotide phosphate -> Carbon dioxide + Nicotinamide adenine dinucleotide phosphate - reduced + D-ribulose 5-phosphate(2-) | cytosol | 1.1.1.351, 1.1.1.44 | 1004153.3.2221_18.peg | -
Ribulose 5-Phosphate 3-Epimerase | D-ribulose 5-phosphate(2-) <-> D-xylulose 5-phosphate(2-) | cytosol | 5.1.3.1 | (WP_000816280.1 or ECAA86_RS05460) or (ECAA86_RS11610 or WP_001100780.1) | -
Ribose-5-Phosphate Isomerase | alpha-D-Ribose 5-phosphate <-> D-ribulose 5-phosphate(2-) | cytosol | 5.3.1.6 | 1004153.3.4452_40.peg | -
Deoxyribokinase | ATP + 2-deoxy-D-ribose -> 2-deoxy-D-ribose 5-phosphate(2-) + ADP + proton | cytosol | 2.7.1.15 | WP_000621625.1 or ECAA86_RS03425 or WP_021536639.1 | -
2-Deoxy-D-Ribose 1-Phosphate 1, 5-Phosphomutase Ec:5.4.2.7 | 2-Deoxy-D-ribose 1-phosphate <-> 2-deoxy-D-ribose 5-phosphate(2-) | cytosol | 5.4.2.7 | (WP_000090646.1 or ECAA86_RS21130 or WP_000816460.1) or ECAA86_RS01320 | -
beta-D-Glucose-6-phosphateNADP+ 1-oxoreductase | beta-D-glucose 6-phosphate + Nicotinamide adenine dinucleotide phosphate <-> 6-phospho-D-glucono-1,5-lactone + proton + Nicotinamide adenine dinucleotide phosphate - reduced | cytosol | 1.1.1.49 | 1004153.3.2010_46.peg | -
6-Phosphogluconolactonase | 6-phospho-D-glucono-1,5-lactone + Water -> 6-Phospho-D-gluconate + proton | cytosol | 3.1.1.31 | 1004153.3.806_32.peg | -
glucose 6-phosphate dehydrogenase | D-Glucose 6-phosphate + Nicotinamide adenine dinucleotide phosphate -> 6-phospho-D-glucono-1,5-lactone + proton + Nicotinamide adenine dinucleotide phosphate - reduced | cytosol | - | 1004153.3.2010_46.peg | -
Glucose dehydrogenase (ubiquinone-8 as acceptor), periplasmatic | D-glucose [periplasm] + Water [periplasm] + Ubiquinone-8 [cytosol] -> D-gluconate [periplasm] + proton [periplasm] + Ubiquinol-8 [cytosol] | several | - | - | -
beta-D-Glucose:quinone 1-oxoreductase (menaquinone) | beta D-glucose + Menaquinone 8 <-> Gluconolactone + Menaquinol 8 | cytosol | - | 1004153.3.252_17.peg | -
beta-D-Glucose:quinone 1-oxoreductase (ubiquinone), irreversible | beta D-glucose + Ubiquinone-8 -> Gluconolactone + Ubiquinol-8 | cytosol | - | 1004153.3.252_17.peg | -
ATP:Sedoheptulose 1-Phosphotransferase | Sedoheptulose + ATP <-> Sedoheptulose 1-phosphate + ADP + proton | cytosol | 2.7.1.3 | ECAA86_RS02245 | -
L-idonate 5-dehydrogenase | 5-Dehydro-D-gluconate + proton + Nicotinamide adenine dinucleotide - reduced <-> L-Idonate + Nicotinamide adenine dinucleotide | cytosol | 1.1.1.264 | - | -
Phosphopentomutase | alpha-D-Ribose 1-phosphate <-> alpha-D-Ribose 5-phosphate | cytosol | 5.4.2.-, 5.4.2.2, 5.4.2.7 | (ECAA86_RS21130 or WP_000090646.1 or WP_000816460.1) or (ECAA86_RS14820 or WP_000775770.1) or ECAA86_RS01320 | -
Phosphoribosylpyrophosphate Synthetase | ATP + alpha-D-Ribose 5-phosphate <-> AMP + proton + 5-Phospho-alpha-D-ribose 1-diphosphate | cytosol | 2.7.6.1 | WP_001298109.1 or ECAA86_RS15335 | -
Ribokinase | ATP + D-ribose -> ADP + proton + alpha-D-Ribose 5-phosphate | cytosol | 2.7.1.15 | WP_000621625.1 or ECAA86_RS03425 or WP_021536639.1 | -
D-Ribulokinase | ATP + D-ribulose -> ADP + proton + D-ribulose 5-phosphate(2-) | cytosol | 2.7.1.47 | (WP_000951883.1 or ECAA86_RS20755) or (ECAA86_RS11330 or WP_001195618.1) | -
L-ribulokinase (L-ribulose) | ATP + L-Ribulose -> ADP + proton + L-Ribulose 5-phosphate | cytosol | 2.7.1.16 | WP_000951883.1 or ECAA86_RS20755 | -
Xylulokinase | ATP + D-xylulose -> ADP + proton + D-xylulose 5-phosphate(2-) | cytosol | 2.7.1.17 | ECAA86_RS04525 | -

Genes: WP_000621625.1, ECAA86_RS03425, WP_021536639.1, ECAA86_RS21140, 1004153.3.2009_2.peg, ECAA86_RS07720, ECAA86_RS11365, 1004153.3.2010_46.peg, 1004153.3.2221_18.peg, WP_000108320.1, ECAA86_RS05210, 1004153.3.252_17.peg, ECAA86_RS02245, ECAA86_RS02550, 1004153.3.806_32.peg, ECAA86_RS21130, WP_000090646.1, WP_000816460.1, ECAA86_RS14820, WP_000775770.1, ECAA86_RS01320, WP_001298109.1, ECAA86_RS15335, WP_000951883.1, ECAA86_RS20755, ECAA86_RS11330, WP_001195618.1, WP_000816280.1, ECAA86_RS05460, ECAA86_RS11610, WP_001100780.1, 1004153.3.4452_40.peg, 1004153.3.130_41.peg, 1004153.3.2631_41.peg, 1004153.3.865_41.peg, WP_000006830.1, 1004153.3.2632_42.peg, 1004153.3.3127_42.peg, 1004153.3.4150_42.peg, ECAA86_RS04525